Nucleotide sugar metabolism in Escherichia coli EC4402
Subsystem of AGORA2 Escherichia coli EC4402, a genome-scale metabolic model of Escherichia coli EC4402, version 2.01. It holds 6 reactions and 10 genes.

1. GTP:alpha-D-glucose-1-phosphate guanylyltransferase (AGPGT)
   D-Glucose 1-phosphate + GTP + proton → GDP-glucose + Diphosphate  (cytosol)
   Genes: ECEC4402_RS06080 or WP_000011613.1

2. CDP-3,6-dideoxy-D-glucose 2-epimerase (DDOGE)
   CDP-3,6-dideoxy-D-glucose ⇌ CDP-3,6-dideoxy-D-mannose  (cytosol)
   Genes: ECEC4402_RS25520

3. ADP:glucose-1-phosphate adenylyltransferase (G1PAT)
   ADP + D-Glucose 1-phosphate + proton ⇌ ADP alpha-D-glucoside(2-) + hydrogenphosphate  (cytosol)
   Genes: WP_001090366.1

4. Glucose-1-Phosphate Thymidylyltransferase (G1PTT), EC 2.7.7.24
   dTTP + D-Glucose 1-phosphate + proton → dTDP-glucose(2-) + Diphosphate  (cytosol)
   Genes: WP_000676061.1 or ECEC4402_RS25535

5. DTDPglucose 4, 6-Dehydratase (TDPGDH), EC 4.2.1.46
   dTDP-glucose(2-) → dTDP-4-dehydro-6-deoxy-alpha-D-glucose(2-) + Water  (cytosol)
   Genes: ECEC4402_RS25530 or WP_001226597.1

6. ATP:D-ribose-5-phosphate 1-phosphotransferase (R5PPT)
   ATP + alpha-D-Ribose 5-phosphate ⇌ ADP + proton + D-Ribose 1,5-bisphosphate  (cytosol)
   Genes: WP_000068079.1 or ECEC4402_RS09480

Genes: ECEC4402_RS06080, WP_000011613.1, ECEC4402_RS25520, WP_001090366.1, WP_000676061.1, ECEC4402_RS25535, WP_000068079.1, ECEC4402_RS09480, ECEC4402_RS25530, WP_001226597.1